Cardiolipin Biosynthesis CL(20:1(11Z)/20:1(13Z)/22:1(13Z)/22:1(13Z)) (SMP0082213, PW083229)

Organism: Arabidopsis thaliana
Category: Metabolite Pathway / Metabolic

Description:
Cardiolipin (CL) is an important component of the inner mitochondrial membrane, and it is essential for the optimal function of numerous enzymes that are involved in mitochondrial energy metabolism (Wikipedia). Cardiolipin biosynthesis occurs mainly in the mitochondria. All membrane-localized enzymes are coloured dark green in the image. First, dihydroxyacetone phosphate (or glycerone phosphate) from glycolysis is used by the chloroplastic enzyme glycerol-3-phosphate dehydrogenase [NAD(+)] to synthesize sn-glycerol 3-phosphate. Second, the mitochondrial enzyme glycerol-3-phosphate acyltransferase esterifies an acyl-group to the sn-1 position of sn-glycerol 3-phosphate to form 1-acyl-sn-glycerol 3-phosphate (lysophosphatidic acid or LPA). Third, the enzyme 1-acyl-sn-glycerol-3-phosphate acyltransferase converts LPA into phosphatidic acid (PA or 1,2-diacyl-sn-glycerol 3-phosphate) by esterifying an acyl-group to the sn-2 position of the glycerol backbone. PA is then transferred to the inner mitochondrial membrane to continue cardiolipin synthesis. Fourth, magnesium-dependent phosphatidate cytidylyltransferase catalyzes the conversion of PA into CDP-diacylglycerol. Fifth, CDP-diacylglycerol--glycerol-3-phosphate 3-phosphatidyltransferase synthesizes phosphatidylglycerophosphate (PGP). Sixth, phosphatidylglycerophosphatase and protein-tyrosine phosphatase dephosphorylates PGP to form phosphatidylglycerol (PG). Last, cardiolipin synthase catalyzes the synthesis of cardiolipin by transferring a phosphatidyl group from a second CDP-diacylglycerol to PG. It requires a divalent metal cation cofactor.

Proteins:
Cardiolipin synthase (CMP-forming), mitochondrial (CLS, Q93YW7); Phosphatidate cytidylyltransferase 1 (CDS1, O04928); 1-acyl-sn-glycerol-3-phosphate acyltransferase 3 (LPAT3, Q9SYC8); Putative dual specificity protein phosphatase DSP8 (AT2G35680, Q9ZQP1); glycerol-3-phosphate acyltransferase 1 (GPAT1, Q9SHJ5); CDP-diacylglycerol--glycerol-3-phosphate 3-phosphatidyltransferase 1, chloroplastic (PGP1, O80952); Glycerol-3-phosphate dehydrogenase [NAD(+)] 1, chloroplastic (DHAPRD, Q9SCX9)

Metabolites:
CDP-DG(20:1(11Z)/20:1(13Z)); CDP-DG(22:1(13Z)/22:1(13Z)); CL(20:1(11Z)/20:1(13Z)/22:1(13Z)/22:1(13Z)); Coenzyme A; Cytidine monophosphate; Cytidine triphosphate; Dihydroxyacetone phosphate; Glycerol 3-phosphate; Gondoyl-CoA; Hydrogen Ion; LPA(20:1(11Z)/0:0); NAD; NADH; PA(20:1(11Z)/20:1(13Z)); PG(20:1(11Z)/20:1(13Z)); PGP(20:1(11Z)/20:1(13Z)); Paullinoyl-CoA; Phosphate; Pyrophosphate; Water

Steps:
1. NADH + Dihydroxyacetone phosphate + Hydrogen Ion => NAD + Glycerol 3-phosphate; catalyst: Glycerol-3-phosphate dehydrogenase [NAD(+)], chloroplastic (DHAPRD)
2. Gondoyl-CoA + Glycerol 3-phosphate => Coenzyme A + LPA(20:1(11Z)/0:0); catalyst: glycerol-3-phosphate acyltransferase 1 (GPAT1)
3. Paullinoyl-CoA + LPA(20:1(11Z)/0:0) => Coenzyme A + PA(20:1(11Z)/20:1(13Z)); catalyst: 1-acyl-sn-glycerol-3-phosphate acyltransferase 3 (LPAT3)
4. Transport: PA(20:1(11Z)/20:1(13Z)) [Mitochondrial Outer Membrane] => PA(20:1(11Z)/20:1(13Z)) [Mitochondrial Inner Membrane]
5. Cytidine triphosphate + PA(20:1(11Z)/20:1(13Z)) => CDP-DG(20:1(11Z)/20:1(13Z)) + Pyrophosphate; catalyst: Phosphatidate cytidylyltransferase 1 (CDS1); EC 2.7.7.41
6. CDP-DG(20:1(11Z)/20:1(13Z)) + Glycerol 3-phosphate => Cytidine monophosphate + PGP(20:1(11Z)/20:1(13Z)); catalyst: CDP-diacylglycerol--glycerol-3-phosphate 3-phosphatidyltransferase 1, chloroplastic (PGP1); EC 2.7.8.5
7. Water + PGP(20:1(11Z)/20:1(13Z)) => PG(20:1(11Z)/20:1(13Z)) + Phosphate; catalyst: Putative dual specificity protein phosphatase DSP8 (AT2G35680)
8. CDP-DG(22:1(13Z)/22:1(13Z)) + PG(20:1(11Z)/20:1(13Z)) => Cytidine monophosphate + CL(20:1(11Z)/20:1(13Z)/22:1(13Z)/22:1(13Z)); catalyst: Cardiolipin synthase (CMP-forming), mitochondrial (CLS)

Linked pathways:
Glycolysis via Dihydroxyacetone phosphate

References:
PMID 22409430, PMID 22303259, PMID 9628582, PMID 27862469, PMID 14593172, PMID 12897259, PMID 11130712, PMID 14993207, PMID 9085581, PMID 12068104, PMID 10617197